One subsystem of Lactobacillus acetotolerans strain BM-LA14527 (Tjmoutinho/Lactobacillus), a genome-scale metabolic model of Lactobacillus acetotolerans: 15 reactions and 22 genes.
The model file names no subsystems; reactions are grouped by the subsystem or pathway that their identifiers have in BiGG, VMH, KEGG or MetaCyc, so a group may be only a fragment of its pathway.

1. ITP:oxaloacetate carboxy-lyase (adding ITP; phosphoenolpyruvate-forming), EC 4.1.1.32
   Oxaloacetate + ITP <=> CO2 + Phosphoenolpyruvate + IDP  (cytosol)
   Genes: 1600_._6_._peg_._491

2. ATP:pyruvate 2-O-phosphotransferase, EC 2.7.1.40
   ATP + Pyruvate <=> ADP + Phosphoenolpyruvate + H+  (cytosol)
   Genes: 1600_._6_._peg_._509

3. 2-phospho-D-glycerate hydro-lyase (phosphoenolpyruvate-forming), EC 4.2.1.11
   2-Phospho-D-glycerate <=> H2O + Phosphoenolpyruvate  (cytosol)
   Genes: 1600_._6_._peg_._1568 or 1600_._6_._peg_._839 or 1600_._6_._peg_._840

4. Salicin 6-phosphate glucohydrolase, EC 3.2.1.86
   H2O + Salicin-6P => beta-D-Glucose 6-phosphate + Saligenin  (cytosol)
   Genes: (1600_._6_._peg_._1154 or 1600_._6_._peg_._489 or 1600_._6_._peg_._646 or 1600_._6_._peg_._716) or (1600_._6_._peg_._1154 or 1600_._6_._peg_._489 or 1600_._6_._peg_._646 or 1600_._6_._peg_._716)

5. beta-D-Glucose 6-phosphate ketol-isomerase, EC 5.3.1.9
   beta-D-Glucose 6-phosphate <=> D-fructose-6-phosphate  (cytosol)
   Genes: 1600_._6_._peg_._1132

6. alpha-D-Glucose 6-phosphate ketol-isomerase, EC 5.1.3.15, 5.3.1.9
   D-glucose-6-phosphate <=> beta-D-Glucose 6-phosphate  (cytosol)
   Genes: 1600_._6_._peg_._1132

7. D-Glyceraldehyde-3-phosphate:NAD+ oxidoreductase(phosphorylating), EC 1.2.1.12, 1.2.1.59
   NAD + Phosphate + Glyceraldehyde3-phosphate <=> NADH + H+ + 1,3-Bisphospho-D-glycerate  (cytosol)
   Genes: 1600_._6_._peg_._458

8. ATP:3-phospho-D-glycerate 1-phosphotransferase, EC 2.7.2.3
   ATP + 3-Phosphoglycerate <=> ADP + 1,3-Bisphospho-D-glycerate  (cytosol)
   Genes: 1600_._6_._peg_._459

9. GTP:oxaloacetate carboxy-lyase (adding GTP;phosphoenolpyruvate-forming), EC 4.1.1.32
   Oxaloacetate + GTP => CO2 + GDP + Phosphoenolpyruvate  (cytosol)
   Genes: 1600_._6_._peg_._491

10. (S)-Lactate:NAD+ oxidoreductase, EC 1.1.1.27
   NAD + L-Lactate <=> NADH + Pyruvate + H+  (cytosol)
   Genes: (1600_._6_._peg_._1089 or 1600_._6_._peg_._134 or 1600_._6_._peg_._1419 or 1600_._6_._peg_._266 or 1600_._6_._peg_._267) or (1600_._6_._peg_._1089 or 1600_._6_._peg_._134 or 1600_._6_._peg_._1419 or 1600_._6_._peg_._266 or 1600_._6_._peg_._267)

11. D-glyceraldehyde-3-phosphate aldose-ketose-isomerase, EC 5.3.1.1
   Glyceraldehyde3-phosphate <=> Glycerone-phosphate  (cytosol)
   Genes: 1600_._6_._peg_._460

12. Arbutin 6-phosphate glucohydrolase, EC 3.2.1.86
   H2O + Arbutin-6P => Quinol + beta-D-Glucose 6-phosphate  (cytosol)
   Genes: (1600_._6_._peg_._1154 or 1600_._6_._peg_._489 or 1600_._6_._peg_._646 or 1600_._6_._peg_._716) or (1600_._6_._peg_._1154 or 1600_._6_._peg_._489 or 1600_._6_._peg_._646 or 1600_._6_._peg_._716)

13. 2-Phospho-D-glycerate 2,3-phosphomutase, EC 5.4.2.1, 5.4.2.11, 5.4.2.12
   2-Phospho-D-glycerate <=> 3-Phosphoglycerate  (cytosol)
   Genes: 1600_._6_._peg_._1286 or 1600_._6_._peg_._747

14. Ethanol:NAD+ oxidoreductase, EC 1.1.1.1, 1.1.1.71
   NAD + Ethanol <=> NADH + H+ + Acetaldehyde  (cytosol)
   Genes: 1600_._6_._peg_._721 or 1600_._6_._peg_._721

15. alpha-D-Glucose 1-phosphate 1,6-phosphomutase, EC 5.4.2.2, 5.4.2.5
   Glucose-1-phosphate <=> D-glucose-6-phosphate  (cytosol)
   Genes: 1600_._6_._peg_._418

Subsystem: Glycolysis / Gluconeogenesis